long-chain fatty acid activation in Arabidopsis thaliana
Subsystem of athaliana_plastidial_thylakoid_052324 (samseaver/omic_amn_mm), a genome-scale metabolic model of Arabidopsis thaliana. It holds 3 reactions and 1 gene.
The model file names no subsystems; reactions are grouped by the subsystem or pathway that their identifiers have in BiGG, VMH, KEGG or MetaCyc, so a group may be only a fragment of its pathway.

1. fatty-acid--CoA ligase (tetradecanoate) (rxn05736_d0), EC 6.2.1.3
   Myristic acid + ATP + CoA → Myristoyl-CoA + PPi + AMP + H+  (d0)
   Genes: LACS9 [AT1G77590]

2. fatty-acid--CoA ligase (octadecanoate) (rxn09449_d0), EC 6.2.1.3
   ocdca + ATP + CoA → strcoa + PPi + AMP + H+  (d0)
   Genes: LACS9 [AT1G77590]

3. ACS3 (rxn37324_d0), EC 6.2.1.3
   Docosanoate + ATP + CoA → Behenoyl-CoA + PPi + AMP + H+  (d0)
   Genes: LACS9 [AT1G77590]